Reactions with no subsystem in an organism or community that the file does not name (part 1 of 2)
Subsystem of 24_shewanella_putrefaciens_gca_900636665 (hariszaf/metabolic_toy_model), a genome-scale metabolic model of an organism or community that the file does not name. It holds 326 reactions and 250 genes.

reaction | equation | compartment | EC | gene rule | PMID
FACOAL160(ISO) | ATP + CoA + fa6 => PPi + AMP + fa6coa | cytosol | 6.2.1.3 | ENSB:kTtj5CCqLN6uN_V or ENSB:Ibvew_RR2wjmd6U or ENSB:OfPlATARdx_W7vJ or ENSB:FHyWLAfGakaZLCb or ENSB:Ko1Hia7NHOzKZBM or ENSB:Q_ztxJmTUoCDtpX | -
isohexadecanoyl-glycerol-3-phosphate O-acyltransferase | Glycerol-3-phosphate + fa6coa => CoA + 1-isohexadecanoyl-sn-glycerol 3-phosphate | cytosol | 2.3.1.15 | ENSB:TtBS2k8_fgQR-RI | -
isohexadecanoyl-lipoteichoic acid synthesis (n=24), linked, unsubstituted | 24 CDPglycerol + Diglucosyl-1,2 diisohexadecanoylglycerol <=> 24 CMP + 24 H+ + Isohexadecanoyllipoteichoic acid (n=24), linked, unsubstituted | cytosol | 2.7.8.12 | ENSB:_na7m3mSsTLBzTB | -
(S,S)-Butane-2,3-diol:NAD+ oxidoreductase | NAD + (S,S)-2,3-Butanediol <=> NADH + H+ + (S)-Acetoin | cytosol | - | ENSB:eUVVN-RTXQhbFOG | -
[Acyl-carrier-protein] acetyltransferase | CoA + Myristoyl-ACP <=> Myristoyl-CoA + ACP | cytosol | - | ENSB:2mFXUUKzBZ5QtXb | -
myristoyl-CoA hydrolase | H2O + Myristoyl-CoA => CoA + H+ + Myristic acid | cytosol | 3.1.2.2 | ENSB:ZMvDq3Az5_sRn8O | -
Lysophospholipase L2 (2-acylglycerophosphoethanolamine, n-C14:0) | H2O + 2-Acyl-sn-glycero-3-phosphoethanolamine tetradecanoyl <=> H+ + Glycerophosphoethanolamine + Myristic acid | cytosol | 3.1.1.5 | ENSB:BZm8AObQGIlUQfS | -
Lysophospholipase L1 (2-acylglycerophosphoethanolamine, n-C16:1) (periplasm) | H2O + 1-Acyl-sn-glycero-3-phosphoethanolamine hexadec-9-enoyl <=> H+ + Glycerophosphoethanolamine + hexadecenoate | cytosol | 3.1.1.5 | ENSB:BZm8AObQGIlUQfS | -
Lysophospholipase L2 (2-acylglycerophosphoethanolamine, n-C12:0) | H2O + 2-Acyl-sn-glycero-3-phosphoethanolamine dodecanoyl <=> H+ + Glycerophosphoethanolamine + ddca | cytosol | 3.1.1.5 | ENSB:BZm8AObQGIlUQfS | -
Lysophospholipase L1 (2-acylglycerophosphoethanolamine, n-C18:1) (periplasm) | H2O + L-2-Lysophosphatidylethanolamine <=> H+ + Glycerophosphoethanolamine + octadecenoate | cytosol | 3.1.1.5 | ENSB:BZm8AObQGIlUQfS | -
Lysophospholipase L2 (2-acylglycerophosphoethanolamine, n-C16:0) | H2O + 2-Acyl-sn-glycero-3-phosphoethanolamine (n-C16:0) <=> H+ + Palmitate + Glycerophosphoethanolamine | cytosol | 3.1.1.5 | ENSB:BZm8AObQGIlUQfS | -
Lysophospholipase L1 (2-acylglycerophosphotidate, n-C16:0) (periplasm) | H2O + 1-hexadecanoyl-sn-glycerol 3-phosphate <=> 2 H+ + Glycerol-3-phosphate + Palmitate | cytosol | 3.1.1.5 | ENSB:BZm8AObQGIlUQfS | -
isopentadecanoyl-CDPdiacylglycerol:sn-glycerol-3-phosphate 3-phosphatidyltransferase | Glycerol-3-phosphate + CDP-1,2-diisopentadecanoylglycerol <=> CMP + Diisopentadecanoylphosphatidylglycerophosphate | cytosol | 2.7.8.5 | ENSB:XdsUZKSI2vkTDbH | -
isopentadecanoyl-Phosphatidylglycerophosphate phosphohydrolase | H2O + Diisopentadecanoylphosphatidylglycerophosphate => Phosphate + H+ + Diisopentadecanoylphosphatidylglycerol | cytosol | 3.1.3.27 | ENSB:ljRM49Vbc--762s or ENSB:FO8KE_H2UC01OFe | -
anteisopentadecanoyl-glycerol-3-phosphate O-acyltransferase | Glycerol-3-phosphate + fa4coa => CoA + 1-anteisopentadecanoyl-sn-glycerol 3-phosphate | cytosol | 2.3.1.15 | ENSB:TtBS2k8_fgQR-RI | -
isoheptadecanoyl-glycerol-3-phosphate O-acyltransferase | Glycerol-3-phosphate + fa11coa => CoA + 1-isoheptadecanoyl-sn-glycerol 3-phosphate | cytosol | 2.3.1.15 | ENSB:TtBS2k8_fgQR-RI | -
Lysophospholipase L2 (2-acylglycerophosphotidate, n-C12:0) | H2O + 2-dodecanoyl-sn-glycerol 3-phosphate <=> 2 H+ + Glycerol-3-phosphate + ddca | cytosol | 3.1.1.5 | ENSB:BZm8AObQGIlUQfS | -
Lysophospholipase L1 (2-acylglycerophosphotidate, n-C12:0) (periplasm) | H2O + 1-dodecanoyl-sn-glycerol 3-phosphate <=> H+ + Glycerol-3-phosphate + ddca | cytosol | 3.1.1.5 | ENSB:BZm8AObQGIlUQfS | -
Lysophospholipase L2 (2-acylglycerophosphotidate, n-C18:1) | H2O + 2-octadec-11-enoyl-sn-glycerol 3-phosphate <=> 2 H+ + Glycerol-3-phosphate + octadecenoate | cytosol | 3.1.1.5 | ENSB:BZm8AObQGIlUQfS | -
Lysophospholipase L1 (2-acylglycerophosphotidate, n-C18:1) (periplasm) | H2O + 1-octadec-11-enoyl-sn-glycerol 3-phosphate <=> 2 H+ + Glycerol-3-phosphate + octadecenoate | cytosol | 3.1.1.5 | ENSB:BZm8AObQGIlUQfS | -
anteisopentadecanoyl-CDPdiacylglycerol:sn-glycerol-3-phosphate 3-phosphatidyltransferase | Glycerol-3-phosphate + CDP-1,2-dianteisopentadecanoylglycerol <=> CMP + Dianteisopentadecanoylphosphatidylglycerophosphate | cytosol | 2.7.8.5 | ENSB:XdsUZKSI2vkTDbH | -
anteisopentadecanoyl-Phosphatidylglycerophosphate phosphohydrolase | H2O + Dianteisopentadecanoylphosphatidylglycerophosphate => Phosphate + H+ + Dianteisopentadecanoylphosphatidylglycerol | cytosol | 3.1.3.27 | ENSB:ljRM49Vbc--762s or ENSB:FO8KE_H2UC01OFe | -
glycerol-3-phosphate acyltransferase (C18:0) | H+ + Glycerol-3-phosphate + Octadecanoyl-ACP => ACP + 1-octadecanoyl-sn-glycerol 3-phosphate | cytosol | 2.3.1.15 | ENSB:TtBS2k8_fgQR-RI | -
stearyl-ACP:[acyl-carrier-protein] transferase | CoA + H+ + Octodecanoyl-ACP <=> strcoa + ACP | cytosol | 2.3.1.3 | ENSB:2mFXUUKzBZ5QtXb | -
acyl-[acyl-carrier-protein] synthetase  (n-C16:1) | ATP + ACP + hexadecenoate => PPi + AMP + 2 H+ + Hexadecenoyl-ACP | cytosol | 6.2.1.20 | ENSB:90aGOYv49YtmtUi or ENSB:wvN6Ifv94_Ee6ug or ENSB:y2DcP5fHGMG_irg or ENSB:f5rPtgbD76S-CDx | -
glycerol-3-phosphate acyltransferase (C16:1) | 2 H+ + Glycerol-3-phosphate + Hexadecenoyl-ACP => ACP + 1-hexadec-9-enoyl-sn-glycerol 3-phosphate | cytosol | 2.3.1.15 | ENSB:TtBS2k8_fgQR-RI | -
palmitate-[acyl-carrier-protein] ligase | ATP + Palmitate + ACP => PPi + AMP + 2 H+ + Palmitoyl-ACP | cytosol | 6.2.1.20 | ENSB:f5rPtgbD76S-CDx | -
glycerol-3-phosphate acyltransferase (C16:0) | 2 H+ + Glycerol-3-phosphate + Palmitoyl-ACP => ACP + 1-hexadecanoyl-sn-glycerol 3-phosphate | cytosol | 2.3.1.15 | ENSB:TtBS2k8_fgQR-RI or ENSB:90aGOYv49YtmtUi or ENSB:wvN6Ifv94_Ee6ug or ENSB:y2DcP5fHGMG_irg | -
acyl-[acyl-carrier-protein] synthetase  (n-C8:0) | ATP + octanoate + ACP => PPi + AMP + H+ + Octanoyl-ACP | cytosol | 6.2.1.20, 6.2.1.47 | ENSB:f5rPtgbD76S-CDx | -
laurate-[acyl-carrier-protein] ligase | ATP + ddca + ACP => PPi + AMP + H+ + Dodecanoyl-ACP | cytosol | 6.2.1.20 | ENSB:90aGOYv49YtmtUi or ENSB:wvN6Ifv94_Ee6ug or ENSB:y2DcP5fHGMG_irg or ENSB:f5rPtgbD76S-CDx | -
glycerol-3-phosphate acyltransferase (C12:0) | Glycerol-3-phosphate + Dodecanoyl-ACP => ACP + 1-dodecanoyl-sn-glycerol 3-phosphate | cytosol | 2.3.1.15 | ENSB:90aGOYv49YtmtUi or ENSB:wvN6Ifv94_Ee6ug or ENSB:y2DcP5fHGMG_irg or ENSB:TtBS2k8_fgQR-RI | -
acyl-[acyl-carrier-protein] synthetase  (n-C14:1) | ATP + ACP + tetradecenoate => PPi + AMP + 2 H+ + Tetradecenoyl-ACP | cytosol | 6.2.1.20 | ENSB:90aGOYv49YtmtUi or ENSB:wvN6Ifv94_Ee6ug or ENSB:y2DcP5fHGMG_irg | -
glycerol-3-phosphate acyltransferase (C14:1) | 2 H+ + Glycerol-3-phosphate + Tetradecenoyl-ACP => ACP + 1-tetradec-7-enoyl-sn-glycerol 3-phosphate | cytosol | 2.3.1.15 | ENSB:TtBS2k8_fgQR-RI or ENSB:90aGOYv49YtmtUi or ENSB:wvN6Ifv94_Ee6ug or ENSB:y2DcP5fHGMG_irg | -
GramNegativeBiomass | 0.00280458 CoA + 0.00280458 ACP + 0.00280458 NAD + 0.00280458 NADP + 0.00280458 K+ + 0.00280458 Mg + 0.00280458 fe3 + 0.00280458 Ca2+ + 0.00280458 Cl- + 0.00280458 Co2+ + 0.00280458 Cu2+ + 0.00280458 FAD + 0.00280458 Fe2+ + 0.00280458 Mn2+ + 0.00280458 Sulfate + 0.00280458 Zn2+ + 0.00280458 Pyridoxal phosphate + 0.00280458 Riboflavin + 0.00280458 S-Adenosyl-L-methionine + 0.00280458 10-Formyltetrahydrofolate + 0.00280458 Tetrahydrofolate + 0.00280458 5-Methyltetrahydrofolate + 0.00280458 GSH + 0.00280458 Heme + 0.00280458 Siroheme + 0.00280458 Spermidine + 0.00280458 Putrescine + 0.00280458 TPP + 0.00280458 Ubiquinone-8 + 0.00280458 2-Demethylmenaquinone 8 + 0.00280458 Menaquinone 8 + 0.00280458 Calomide + 0.00280458 BIOT + 0.00280458 UDP-N-acetylglucosamine + 0.00280458 FMN + 0.0311018 Stearoylcardiolipin (B. subtilis) + 0.0311018 Phosphatidylglycerol dioctadecanoyl + 0.0311018 phosphatidylethanolamine dioctadecanoyl + 0.0250024 core oligosaccharide lipid A + 0.0250024 Bactoprenyl diphosphate + 0.0250024 Peptidoglycan polymer (n subunits) + 0.218776 L-Glutamate + 35.5467 H2O + 0.509142 Glycine + 0.427324 L-Alanine + 0.285031 L-Lysine + 0.200544 L-Aspartate + 0.246345 L-Arginine + 0.218776 L-Glutamine + 0.1792 L-Serine + 0.127619 L-Methionine + 0.0471346 L-Tryptophan + 0.154299 L-Phenylalanine + 0.120504 L-Tyrosine + 0.0760378 L-Cysteine + 0.374853 L-Leucine + 0.0791505 L-Histidine + 0.184092 L-Proline + 0.200544 L-Asparagine + 0.351731 L-Valine + 0.210772 L-Threonine + 0.241453 L-Isoleucine + 0.0160158 dATP + 0.0160158 dGTP + 0.0160158 dCTP + 0.0160158 TTP + 40.1101 ATP + 0.135368 GTP + 0.0840795 CTP + 0.0908058 UTP + Protein biosynthesis + DNA replication + RNA transcription => 0.00280458 apo-ACP + 39.9972 Phosphate + 0.00280458 Dimethylbenzimidazole + 0.00280458 Cobinamide + 0.0250024 Peptidoglycan polymer (n-1 subunits) + 0.48446 PPi + 40 ADP + 40 H+ + Biomass | cytosol | - | - | -
Peptidoglycan subunit synthesis | Undecaprenyl-diphospho-N-acetylmuramoyl--N-acetylglucosamine-L-ala-D-glu-meso-2-6-diaminopimeloyl-D-ala-D-ala + Peptidoglycan polymer (n-1 subunits) <=> Bactoprenyl diphosphate + Peptidoglycan polymer (n subunits) | cytosol | - | ENSB:ULspoJC1YQ7zwNB or ENSB:VDsJfdMaGy-p2bH | -
Lysophospholipase L1 (2-acylglycerophosphotidate, n-C14:1) (periplasm) | H2O + 1-tetradec-7-enoyl-sn-glycerol 3-phosphate => 2 H+ + Glycerol-3-phosphate + tetradecenoate | cytosol | 3.1.1.5 | ENSB:BZm8AObQGIlUQfS | -
Phosphatidylglycerol synthase (n-C16:0) | Glycerol-3-phosphate + CDP-1,2-dihexadecanoylglycerol <=> CMP + Phosphatidylglycerophosphate dihexadecanoyl | cytosol | 2.7.8.5 | ENSB:XdsUZKSI2vkTDbH | -
phosphatidylglycerol phosphate phosphatase (n-C16:0) | H2O + Phosphatidylglycerophosphate dihexadecanoyl => Phosphate + H+ + Phosphatidylglycerol dihexadecanoyl | cytosol | 3.1.3.27 | ENSB:ljRM49Vbc--762s or ENSB:FO8KE_H2UC01OFe | -
apolipoprotein N-acyltransferase (phosphatidylglycerol, periplasm) | applipoprotein + Phosphatidylglycerol dihexadecanoyl <=> H+ + Lipoprotein + 2-Acyl-sn-glycero-3-phosphoglycerol hexadecanoyl | cytosol | - | ENSB:jEP1dIkiRzFMrPY | -
apolipoprotein N-acyltransferase (phosphatidylethanolamine, periplasm) | applipoprotein + phosphatidylethanolamine dihexadecanoyl <=> H+ + Lipoprotein + 2-Acyl-sn-glycero-3-phosphoethanolamine (n-C16:0) | cytosol | - | ENSB:jEP1dIkiRzFMrPY | -
2-acyl-glycerophospho-ethanolamine acyltransferase (n-C16:0) | ATP + Palmitate + 2-Acyl-sn-glycero-3-phosphoethanolamine (n-C16:0) => PPi + AMP + H+ + phosphatidylethanolamine dihexadecanoyl | cytosol | 2.3.1.40 | ENSB:f5rPtgbD76S-CDx | -
2-acyl-glycerophospho-glycerol acyltransferase (n-C16:0) | ATP + Palmitate + 2-Acyl-sn-glycero-3-phosphoglycerol hexadecanoyl => PPi + AMP + H+ + Phosphatidylglycerol dihexadecanoyl | cytosol | 2.3.1.40 | ENSB:f5rPtgbD76S-CDx | -
Lysophospholipase L2 (2-acylglycerophosphoglycerol, n-C16:0) | H2O + 2-Acyl-sn-glycero-3-phosphoglycerol hexadecanoyl <=> H+ + Palmitate + Glycerophosphoglycerol | cytosol | 3.1.1.5 | ENSB:BZm8AObQGIlUQfS | -
Lysophospholipase L2 (2-acylglycerophosphotidate, n-C16:0) | H2O + 2-hexadecanoyl-sn-glycerol 3-phosphate <=> 2 H+ + Glycerol-3-phosphate + Palmitate | cytosol | 3.1.1.5 | ENSB:BZm8AObQGIlUQfS | -
Phosphatidylglycerol synthase (n-C18:1) | Glycerol-3-phosphate + CDP-1,2-dioctadec-11-enoylglycerol <=> CMP + Phosphatidylglycerophosphate dioctadec-11-enoyl | cytosol | 2.7.8.5 | ENSB:XdsUZKSI2vkTDbH | -
phosphatidylglycerol phosphate phosphatase (n-C18:1) | H2O + Phosphatidylglycerophosphate dioctadec-11-enoyl => Phosphate + H+ + Phosphatidylglycerol dioctadec-11-enoyl | cytosol | 3.1.3.27 | ENSB:ljRM49Vbc--762s or ENSB:FO8KE_H2UC01OFe | -
Lysophospholipase L2 (2-acylglycerophosphotidate, n-C18:0) | H2O + 2-octadecanoyl-sn-glycerol 3-phosphate <=> 2 H+ + Glycerol-3-phosphate + ocdca | cytosol | 3.1.1.5 | ENSB:BZm8AObQGIlUQfS | -
isopentadecanoyl-glycerol-3-phosphate O-acyltransferase | Glycerol-3-phosphate + fa3coa => CoA + 1-isopentadecanoyl-sn-glycerol 3-phosphate | cytosol | 2.3.1.15 | ENSB:TtBS2k8_fgQR-RI | -
Lysophospholipase L1 (2-acylglycerophosphotidate, n-C18:0) (periplasm) | H2O + 1-octadecanoyl-sn-glycerol 3-phosphate <=> H+ + Glycerol-3-phosphate + ocdca | cytosol | 3.1.1.5 | ENSB:BZm8AObQGIlUQfS | -
isohexadecanoyl-CDPdiacylglycerol:sn-glycerol-3-phosphate 3-phosphatidyltransferase | Glycerol-3-phosphate + CDP-1,2-diisohexadecanoylglycerol <=> CMP + Diisohexadecanoylphosphatidylglycerophosphate | cytosol | 2.7.8.5 | ENSB:XdsUZKSI2vkTDbH | -
isohexadecanoyl-Phosphatidylglycerophosphate phosphohydrolase | H2O + Diisohexadecanoylphosphatidylglycerophosphate => Phosphate + H+ + Diisohexadecanoylphosphatidylglycerol | cytosol | 3.1.3.27 | ENSB:ljRM49Vbc--762s or ENSB:FO8KE_H2UC01OFe | -
Lysophospholipase L2 (2-acylglycerophosphotidate, n-C16:1) | H2O + 2-hexadec-9-enoyl-sn-glycerol 3-phosphate <=> 2 H+ + Glycerol-3-phosphate + hexadecenoate | cytosol | 3.1.1.5 | ENSB:BZm8AObQGIlUQfS | -
glycerol-3-phosphate dehydrogenase (menaquinone-8) | Glycerol-3-phosphate + Menaquinone 8 => Glycerone-phosphate + Menaquinol 8 | cytosol | 1.1.99.5 | ENSB:k-MulgcFYd7UWN7 | -
Glycerone phosphate phosphohydrolase (alkaline optimum) | H2O + Glycerone-phosphate => Phosphate + Glycerone | cytosol | 3.1.3.1, 3.1.3.2 | ENSB:tsG1FYaJL0Lu7xz or ENSB:CJFoX0E_KzSMXZl or ENSB:-8KN6aP1Ug4FwXR or ENSB:mqY3xKfDGus4M8C | -
Trimethylamine N-oxide reductase (menaquinol 8) | H+ + (CH3)3NO + Menaquinol 8 <=> H2O + (CH3)3N + Menaquinone 8 | cytosol | - | ENSB:HkTbuXNpxH-BIpE or ENSB:Ge5vf3bfabrMVD0 | -
Trimethylamine N-oxide reductase (demethylmenaquinol 8) | H+ + (CH3)3NO + 2-Demethylmenaquinol 8 <=> H2O + (CH3)3N + 2-Demethylmenaquinone 8 | cytosol | - | ENSB:qfz0N92rIPlYDh6 | -
quinone reductase | NADH + H+ + 2-Demethylmenaquinone 8 => NAD + 2-Demethylmenaquinol 8 | cytosol | 1.6.5.2, 1.6.5.3 | ENSB:V2iwT6I-ntQ4Uj6 | -
fumarate reductase | Fumarate + 2-Demethylmenaquinol 8 <=> Succinate + 2-Demethylmenaquinone 8 | cytosol | 1.3.99.1 | ENSB:UXlYV76JhIRvneT and ENSB:bQXgLizKPExbEQr | -
protoporphyrinogen oxidase (anaerobic) | 3 Fumarate + ProtoporphyrinogenIX <=> 3 Succinate + Protoporphyrin | cytosol | 1.3.3.4 | ENSB:bXD1OA5AadsHqV4 or ENSB:u5aZd-YyUdh8IXH or ENSB:Wlz1_gH9tEW5tzv | -
fumarate reductase | Fumarate + Menaquinol 8 <=> Succinate + Menaquinone 8 | cytosol | 1.3.99.1 | ENSB:UXlYV76JhIRvneT and ENSB:bQXgLizKPExbEQr | -
O-Succinyl-L-homoserine succinate-lyase (adding cysteine) | Succinate + H+ + Cystathionine <=> L-Cysteine + O-Succinyl-L-homoserine | cytosol | 2.5.1.48 | ENSB:CYAigWcgrKl1xSE | -
Gly-Cys aminopeptidase | H2O + Gly-Cys <=> Glycine + L-Cysteine | cytosol | 3.4.11.2 | ENSB:2ILw1oqdgSAFKGl or ENSB:luucfNXIpol3ZyS or ENSB:KVMh9Trte2be8yy or ENSB:rzBlejSWPFhpHU8 or ENSB:TN_JRUVPFAAP3Vm or ENSB:yUJUs29GspiSD1d or ENSB:gFKQubx4aCAqXRW or ENSB:kAKKov8We9wmmQ0 or ENSB:rzBlejSWPFhpHU8 | -
aminopeptidase | H2O + gly-asp-L <=> Glycine + L-Aspartate | cytosol | 3.4.13.18 | ENSB:2ILw1oqdgSAFKGl or ENSB:luucfNXIpol3ZyS or ENSB:KVMh9Trte2be8yy or ENSB:rzBlejSWPFhpHU8 or ENSB:TN_JRUVPFAAP3Vm or ENSB:yUJUs29GspiSD1d or ENSB:gFKQubx4aCAqXRW or ENSB:kAKKov8We9wmmQ0 or ENSB:rzBlejSWPFhpHU8 | -
Gly-Phe aminopeptidase | H2O + Gly-Phe <=> Glycine + L-Phenylalanine | cytosol | 3.4.11.2 | ENSB:2ILw1oqdgSAFKGl or ENSB:luucfNXIpol3ZyS or ENSB:KVMh9Trte2be8yy or ENSB:rzBlejSWPFhpHU8 or ENSB:TN_JRUVPFAAP3Vm or ENSB:yUJUs29GspiSD1d or ENSB:gFKQubx4aCAqXRW or ENSB:kAKKov8We9wmmQ0 or ENSB:rzBlejSWPFhpHU8 | -
aminopeptidase | H2O + L-alanylglycine <=> Glycine + L-Alanine | cytosol | 3.4.13.18 | ENSB:2ILw1oqdgSAFKGl or ENSB:luucfNXIpol3ZyS or ENSB:KVMh9Trte2be8yy or ENSB:rzBlejSWPFhpHU8 or ENSB:TN_JRUVPFAAP3Vm or ENSB:yUJUs29GspiSD1d or ENSB:gFKQubx4aCAqXRW or ENSB:kAKKov8We9wmmQ0 or ENSB:rzBlejSWPFhpHU8 | -
Gly-Try aminopeptidase | H2O + Gly-Tyr <=> Glycine + L-Tyrosine | cytosol | 3.4.11.2 | ENSB:2ILw1oqdgSAFKGl or ENSB:luucfNXIpol3ZyS or ENSB:KVMh9Trte2be8yy or ENSB:rzBlejSWPFhpHU8 or ENSB:TN_JRUVPFAAP3Vm or ENSB:yUJUs29GspiSD1d or ENSB:gFKQubx4aCAqXRW or ENSB:kAKKov8We9wmmQ0 or ENSB:rzBlejSWPFhpHU8 | -
aminopeptidase | H2O + Gly-Gln <=> Glycine + L-Glutamine | cytosol | 3.4.13.18 | ENSB:2ILw1oqdgSAFKGl or ENSB:luucfNXIpol3ZyS or ENSB:KVMh9Trte2be8yy or ENSB:rzBlejSWPFhpHU8 or ENSB:TN_JRUVPFAAP3Vm or ENSB:yUJUs29GspiSD1d or ENSB:gFKQubx4aCAqXRW or ENSB:kAKKov8We9wmmQ0 or ENSB:rzBlejSWPFhpHU8 | -
methionyl aminopeptidase | H2O + gly-glu-L <=> L-Glutamate + Glycine | cytosol | - | ENSB:2ILw1oqdgSAFKGl or ENSB:luucfNXIpol3ZyS or ENSB:KVMh9Trte2be8yy or ENSB:rzBlejSWPFhpHU8 or ENSB:TN_JRUVPFAAP3Vm or ENSB:yUJUs29GspiSD1d or ENSB:gFKQubx4aCAqXRW or ENSB:kAKKov8We9wmmQ0 or ENSB:rzBlejSWPFhpHU8 | -
10-Formyltetrahydrofolate:L-glutamate ligase (ADP-forming) | ATP + L-Glutamate + 10-Formyltetrahydrofolate => ADP + Phosphate + H+ + 10-Formyl-THF-L-glutamate | cytosol | 6.3.2.12, 6.3.2.17 | ENSB:g2FJbEak-6NQdzn and ENSB:g2FJbEak-6NQdzn | -
methionyl aminopeptidase | H2O + ala-L-glu-L <=> L-Glutamate + L-Alanine | cytosol | - | ENSB:2ILw1oqdgSAFKGl or ENSB:luucfNXIpol3ZyS or ENSB:KVMh9Trte2be8yy or ENSB:rzBlejSWPFhpHU8 or ENSB:TN_JRUVPFAAP3Vm or ENSB:yUJUs29GspiSD1d or ENSB:gFKQubx4aCAqXRW or ENSB:kAKKov8We9wmmQ0 or ENSB:rzBlejSWPFhpHU8 | -
gamma-glutamyltranspeptidase family protein | L-Glutamate + H+ + L-3-Cyanoalanine => H2O + CO2 + gamma-Glutamyl-3-aminopropiononitrile | cytosol | 2.3.2.2 | ENSB:FkDzUZ658uQx63H or ENSB:0RuXN1WkpG2AE7_ | -
methionyl aminopeptidase | H2O + ala-L-Thr-L <=> L-Alanine + L-Threonine | cytosol | - | ENSB:2ILw1oqdgSAFKGl or ENSB:luucfNXIpol3ZyS or ENSB:KVMh9Trte2be8yy or ENSB:rzBlejSWPFhpHU8 or ENSB:TN_JRUVPFAAP3Vm or ENSB:yUJUs29GspiSD1d or ENSB:gFKQubx4aCAqXRW or ENSB:kAKKov8We9wmmQ0 or ENSB:rzBlejSWPFhpHU8 | -
aminopeptidase | H2O + Ala-Gln <=> L-Alanine + L-Glutamine | cytosol | 3.4.13.18 | ENSB:2ILw1oqdgSAFKGl or ENSB:luucfNXIpol3ZyS or ENSB:KVMh9Trte2be8yy or ENSB:rzBlejSWPFhpHU8 or ENSB:TN_JRUVPFAAP3Vm or ENSB:yUJUs29GspiSD1d or ENSB:gFKQubx4aCAqXRW or ENSB:kAKKov8We9wmmQ0 or ENSB:rzBlejSWPFhpHU8 | -
aminopeptidase | H2O + ala-L-asp-L <=> L-Alanine + L-Aspartate | cytosol | 3.4.13.18 | ENSB:2ILw1oqdgSAFKGl or ENSB:luucfNXIpol3ZyS or ENSB:KVMh9Trte2be8yy or ENSB:rzBlejSWPFhpHU8 or ENSB:TN_JRUVPFAAP3Vm or ENSB:yUJUs29GspiSD1d or ENSB:gFKQubx4aCAqXRW or ENSB:kAKKov8We9wmmQ0 or ENSB:rzBlejSWPFhpHU8 | -
aminopeptidase | H2O + Ala-His <=> L-Alanine + L-Histidine | cytosol | 3.4.13.18 | ENSB:2ILw1oqdgSAFKGl or ENSB:luucfNXIpol3ZyS or ENSB:KVMh9Trte2be8yy or ENSB:rzBlejSWPFhpHU8 or ENSB:TN_JRUVPFAAP3Vm or ENSB:yUJUs29GspiSD1d or ENSB:gFKQubx4aCAqXRW or ENSB:kAKKov8We9wmmQ0 or ENSB:rzBlejSWPFhpHU8 | -
methionyl aminopeptidase | H2O + H+ + met-L-ala-L <=> L-Alanine + L-Methionine | cytosol | - | ENSB:2ILw1oqdgSAFKGl or ENSB:luucfNXIpol3ZyS or ENSB:KVMh9Trte2be8yy or ENSB:rzBlejSWPFhpHU8 or ENSB:TN_JRUVPFAAP3Vm or ENSB:yUJUs29GspiSD1d or ENSB:gFKQubx4aCAqXRW or ENSB:kAKKov8We9wmmQ0 or ENSB:rzBlejSWPFhpHU8 | -
L-methionine:thioredoxin-disulfide S-oxidoreductase [L-methionine (R)-S-oxide-forming] | H2O + L-Methionine + trdox <=> trdrd + L-Methionine (R)-S-oxide | cytosol | 1.8.4.14 | ENSB:z5UG0uX8efaWS4a | -
O3-acetyl-L-serine:thiosulfate 2-amino-2-carboxyethyltransferase (reducing, L-cysteine-forming) | H2S2O3 + O-Acetyl-L-serine + trdrd => Acetate + H+ + Sulfite + L-Cysteine + trdox | cytosol | 2.5.1.47, 2.5.1.49 | ENSB:CEOY0f2aKdEDXl7 | -
phosphoadenylyl-sulfate reductase (glutaredoxin) | 3-phosphoadenylylsulfate + glutaredoxin (reduced) <=> Adenosine 3-5-bisphosphate + H+ + Sulfite + glutaredoxin (oxidized) | cytosol | 1.8.4.8 | ENSB:W5bzKz-G-xxmcgM | -
Adenosine 3',5'-bisphosphate 3'-phosphohydrolase | H2O + Adenosine 3-5-bisphosphate => Phosphate + AMP | cytosol | 3.1.3.7 | ENSB:UR-MBHG2pfa9nO7 or ENSB:2mQvPaMKLps4Feg | -
ribonucleoside-diphosphate reductase (ADP) (glutaredoxin) | ADP + glutaredoxin (reduced) <=> H2O + dADP + glutaredoxin (oxidized) | cytosol | - | ENSB:W5bzKz-G-xxmcgM | -
guanylate kinase (GMP:dATP) | H+ + dATP + GMP <=> GDP + dADP | cytosol | - | ENSB:fJunkdztdU4pMh1 | -
ribonucleoside-diphosphate reductase (CDP) (glutaredoxin) | CDP + glutaredoxin (reduced) <=> H2O + dCDP + glutaredoxin (oxidized) | cytosol | - | ENSB:W5bzKz-G-xxmcgM | -
ribonucleoside-diphosphate reductase (UDP) (glutaredoxin) | UDP + glutaredoxin (reduced) <=> H2O + dUDP + glutaredoxin (oxidized) | cytosol | - | ENSB:W5bzKz-G-xxmcgM | -
peptide-methionine:thioredoxin-disulfide S-oxidoreductase | H2O + trdox + Peptide-L-methionine <=> trdrd + Peptide-L-methionine (R)-S-oxide | cytosol | 1.8.4.12 | ENSB:ryvF5ye2k2IqoV7 | -
AMP,sulfite:thioredoxin-disulfide oxidoreductase(adenosine-5'-phosphosulfate-forming) | APS + trdrd => AMP + H+ + Sulfite + trdox | cytosol | 1.8.4.10 | ENSB:4weTtu8VKw8SApw | -
hydrogen peroxide reductase (thioredoxin) | H2O2 + trdrd => 2 H2O + trdox | cytosol | 1.11.1.- | ENSB:YJ699_IHChFBRKI | -
aminopeptidase | H2O + Gly-Met <=> Glycine + L-Methionine | cytosol | 3.4.13.18 | ENSB:2ILw1oqdgSAFKGl or ENSB:luucfNXIpol3ZyS or ENSB:KVMh9Trte2be8yy or ENSB:rzBlejSWPFhpHU8 or ENSB:TN_JRUVPFAAP3Vm or ENSB:yUJUs29GspiSD1d or ENSB:gFKQubx4aCAqXRW or ENSB:kAKKov8We9wmmQ0 or ENSB:rzBlejSWPFhpHU8 | -
Gly-Leu aminopeptidase | H2O + Gly-Leu <=> Glycine + L-Leucine | cytosol | 3.4.11.2 | ENSB:2ILw1oqdgSAFKGl or ENSB:luucfNXIpol3ZyS or ENSB:KVMh9Trte2be8yy or ENSB:rzBlejSWPFhpHU8 or ENSB:TN_JRUVPFAAP3Vm or ENSB:yUJUs29GspiSD1d or ENSB:gFKQubx4aCAqXRW or ENSB:kAKKov8We9wmmQ0 or ENSB:rzBlejSWPFhpHU8 | -
methionyl aminopeptidase | H2O + gly-asn-L <=> Glycine + L-Asparagine | cytosol | - | ENSB:2ILw1oqdgSAFKGl or ENSB:luucfNXIpol3ZyS or ENSB:KVMh9Trte2be8yy or ENSB:rzBlejSWPFhpHU8 or ENSB:TN_JRUVPFAAP3Vm or ENSB:yUJUs29GspiSD1d or ENSB:gFKQubx4aCAqXRW or ENSB:kAKKov8We9wmmQ0 or ENSB:rzBlejSWPFhpHU8 | -
L-phenylalanine,tetrahydrobiopterin:oxygen oxidoreductase(4-hydroxylating) | O2 + L-Phenylalanine + Tetrahydrobiopterin => L-Tyrosine + 4a-Hydroxytetrahydrobiopterin | cytosol | 1.14.16.1 | ENSB:DOXu4HFacT8juBe | -
4a-hydroxytetrahydrobiopterin hydro-lyase | 4a-Hydroxytetrahydrobiopterin <=> H2O + Dihydrobiopterin | cytosol | 4.2.1.96 | ENSB:ssjUkWKoBon6FBc | -
NADH dehydrogenase (menaquinone-8 & 0 protons) | NADH + H+ + Menaquinone 8 => NAD + Menaquinol 8 | cytosol | 1.6.5.3 | ENSB:V2iwT6I-ntQ4Uj6 | -
Dimethyl sulfoxide reductase (Menaquinol 8) | DMSO + Menaquinol 8 <=> H2O + Methyl sulfide + Menaquinone 8 | cytosol | - | ENSB:qfz0N92rIPlYDh6 | -
Dimethyl sulfoxide reductase (Demethylmenaquinol 8) | DMSO + 2-Demethylmenaquinol 8 <=> H2O + Methyl sulfide + 2-Demethylmenaquinone 8 | cytosol | - | ENSB:qfz0N92rIPlYDh6 | -
dihydroorotic acid (menaquinone-8) | S-Dihydroorotate + Menaquinone 8 => Orotate + Menaquinol 8 | cytosol | 1.3.3.1 | ENSB:70rNX8Y7ecCPK-l | -
Phosphatidylglycerol synthase (n-C18:0) | Glycerol-3-phosphate + CDP-1,2-dioctadecanoylglycerol <=> CMP + Phosphatidylglycerophosphate dioctadecanoyl | cytosol | 2.7.8.5 | ENSB:XdsUZKSI2vkTDbH | -
phosphatidylglycerol phosphate phosphatase (n-C18:0) | H2O + Phosphatidylglycerophosphate dioctadecanoyl => Phosphate + H+ + Phosphatidylglycerol dioctadecanoyl | cytosol | 3.1.3.27 | ENSB:ljRM49Vbc--762s or ENSB:FO8KE_H2UC01OFe | -
glycerol-3-phosphate acyltransferase (C14:0) | Glycerol-3-phosphate + Myristoyl-ACP => ACP + 1-tetradecanoyl-sn-glycerol 3-phosphate | cytosol | 2.3.1.15 | ENSB:TtBS2k8_fgQR-RI | -
1-tetradecanoyl-sn-glycerol 3-phosphate O-acyltransferase (n-C14:0) | H+ + Myristoyl-ACP + 1-tetradecanoyl-sn-glycerol 3-phosphate => ACP + 1,2-ditetradecanoyl-sn-glycerol 3-phosphate | cytosol | 2.3.1.51 | ENSB:6UzYvviUT7dlhF5 | -
CDP-diacylglycerol synthetase (n-C14:0) | CTP + 1,2-ditetradecanoyl-sn-glycerol 3-phosphate => PPi + H+ + CDP-1,2-ditetradecanoylglycerol | cytosol | 2.7.7.41 | ENSB:M7LHBCMgLg30SOj | -
Phosphatidylserine syntase (n-C14:0) | L-Serine + CDP-1,2-ditetradecanoylglycerol => CMP + 2 H+ + phosphatidylserine ditetradecanoyl | cytosol | 2.7.8.8 | ENSB:Non3whMndancmmX or ENSB:9YV7qDw7lQtUKLZ | -
Phosphatidylserine decarboxylase (n-C14:0) | 2 H+ + phosphatidylserine ditetradecanoyl => CO2 + phosphatidylethanolamine ditetradecanoyl | cytosol | 4.1.1.65 | ENSB:aZMfaLtTbiO-DJr | -
Phosphatidylglycerol synthase (n-C14:0) | Glycerol-3-phosphate + CDP-1,2-ditetradecanoylglycerol <=> CMP + Phosphatidylglycerophosphate ditetradecanoyl | cytosol | 2.7.8.5 | ENSB:XdsUZKSI2vkTDbH | -
phosphatidylglycerol phosphate phosphatase (n-C14:0) | H2O + Phosphatidylglycerophosphate ditetradecanoyl => Phosphate + H+ + Phosphatidylglycerol ditetradecanoyl | cytosol | 3.1.3.27 | ENSB:ljRM49Vbc--762s or ENSB:FO8KE_H2UC01OFe | -
Lysophospholipase L1 (2-acylglycerophosphotidate, n-C14:0) (periplasm) | H2O + 1-tetradecanoyl-sn-glycerol 3-phosphate <=> H+ + Glycerol-3-phosphate + Myristic acid | cytosol | 3.1.1.5 | ENSB:BZm8AObQGIlUQfS | -
isotetradecanoyl-glycerol-3-phosphate O-acyltransferase | Glycerol-3-phosphate + fa1coa => CoA + 1-isotetradecanoyl-sn-glycerol 3-phosphate | cytosol | 2.3.1.15 | ENSB:TtBS2k8_fgQR-RI | -
myristoyl-glycerol-3-phosphate O-acyltransferase | Glycerol-3-phosphate + Myristoyl-CoA => CoA + 1-tetradecanoyl-sn-glycerol 3-phosphate | cytosol | 2.3.1.15 | ENSB:TtBS2k8_fgQR-RI | -
glycerol-3-phosphate acyltransferase (C18:1) | 2 H+ + Glycerol-3-phosphate + Octadecenoyl-ACP => ACP + 1-octadec-11-enoyl-sn-glycerol 3-phosphate | cytosol | 2.3.1.15 | ENSB:TtBS2k8_fgQR-RI | -
1-octadec-7-enoyl-sn-glycerol 3-phosphate O-acyltransferase (n-C18:1) | H+ + Octadecenoyl-ACP + 1-octadec-11-enoyl-sn-glycerol 3-phosphate => ACP + 1,2-dioctadec-11-enoyl-sn-glycerol 3-phosphate | cytosol | 2.3.1.51 | ENSB:6UzYvviUT7dlhF5 | -
diacylglycerol kinase (n-C18:1) | ATP + 1,2-Diacyl-sn-glycerol dioctadec-11-enoyl <=> ADP + 1,2-dioctadec-11-enoyl-sn-glycerol 3-phosphate | cytosol | 2.7.1.107 | ENSB:g1ym34tnAddpWic | -
CDP-diacylglycerol synthetase (n-C18:1) | CTP + 1,2-dioctadec-11-enoyl-sn-glycerol 3-phosphate => PPi + H+ + CDP-1,2-dioctadec-11-enoylglycerol | cytosol | 2.7.7.41 | ENSB:M7LHBCMgLg30SOj | -
Phosphatidylserine syntase (n-C18:1) | L-Serine + CDP-1,2-dioctadec-11-enoylglycerol => CMP + 2 H+ + phosphatidylserine dioctadec-11-enoyl | cytosol | 2.7.8.8 | ENSB:Non3whMndancmmX or ENSB:9YV7qDw7lQtUKLZ | -
Phosphatidylserine decarboxylase (n-C18:1) | 2 H+ + phosphatidylserine dioctadec-11-enoyl => CO2 + phosphatidylethanolamine dioctadec-11-enoyl | cytosol | 4.1.1.65 | ENSB:aZMfaLtTbiO-DJr | -
Phosphatidylglycerol synthase (n-C14:1) | Glycerol-3-phosphate + CDP-1,2-ditetradec-7-enoylglycerol <=> CMP + Phosphatidylglycerophosphate ditetradec-7-enoyl | cytosol | 2.7.8.5 | ENSB:XdsUZKSI2vkTDbH | -
phosphatidylglycerol phosphate phosphatase (n-C14:1) | H2O + Phosphatidylglycerophosphate ditetradec-7-enoyl => Phosphate + H+ + Phosphatidylglycerol ditetradec-7-enoyl | cytosol | 3.1.3.27 | ENSB:ljRM49Vbc--762s or ENSB:FO8KE_H2UC01OFe | -
Lysophospholipase L2 (2-acylglycerophosphotidate, n-C14:0) | H2O + 2-tetradecanoyl-sn-glycerol 3-phosphate <=> 2 H+ + Glycerol-3-phosphate + Myristic acid | cytosol | 3.1.1.5 | ENSB:BZm8AObQGIlUQfS | -
Glycerophosphodiester phosphodiesterase (Glycerophosphoserine) | H2O + Glycerophosphoserine <=> L-Serine + H+ + Glycerol-3-phosphate | cytosol | 3.1.4.46 | ENSB:6C9SLXKPDk4nL3K or ENSB:GgbLdD85wKPXIIj | -
isohexadecanoyl-CDPdiacylglycerol-serine O-phosphatidyltransferase | L-Serine + CDP-1,2-diisohexadecanoylglycerol => CMP + 2 H+ + Diisohexadecanoylphosphatidylserine | cytosol | 2.7.8.8 | ENSB:Non3whMndancmmX or ENSB:9YV7qDw7lQtUKLZ | -
isohexadecanoyl-phosphatidylserine decarboxylase | 2 H+ + Diisohexadecanoylphosphatidylserine => CO2 + Diisohexadecanoylphosphatidylethanolamine | cytosol | 4.1.1.65 | ENSB:aZMfaLtTbiO-DJr | -
isotetradecanoyl-CDPdiacylglycerol-serine O-phosphatidyltransferase | L-Serine + CDP-1,2-diisotetradecanoylglycerol => CMP + 2 H+ + Diisotetradecanoylphosphatidylserine | cytosol | 2.7.8.8 | ENSB:Non3whMndancmmX or ENSB:9YV7qDw7lQtUKLZ | -
isotetradecanoyl-phosphatidylserine decarboxylase | 2 H+ + Diisotetradecanoylphosphatidylserine => CO2 + Diisotetradecanoylphosphatidylethanolamine | cytosol | 4.1.1.65 | ENSB:aZMfaLtTbiO-DJr | -
Phosphatidylserine syntase (n-C16:1) | L-Serine + CDP-1,2-dihexadec-9-enoylglycerol => CMP + 2 H+ + phosphatidylserine dihexadec-9-enoyl | cytosol | 2.7.8.8 | ENSB:Non3whMndancmmX or ENSB:9YV7qDw7lQtUKLZ | -
Phosphatidylserine decarboxylase (n-C16:1) | 2 H+ + phosphatidylserine dihexadec-9-enoyl => CO2 + phosphatidylethanolamine dihexadec-9enoyl | cytosol | 4.1.1.65 | ENSB:aZMfaLtTbiO-DJr | -
anteisopentadecanoyl-CDPdiacylglycerol-serine O-phosphatidyltransferase | L-Serine + CDP-1,2-dianteisopentadecanoylglycerol => CMP + 2 H+ + Dianteisopentadecanoylphosphatidylserine | cytosol | 2.7.8.8 | ENSB:Non3whMndancmmX or ENSB:9YV7qDw7lQtUKLZ | -
anteisopentadecanoyl-phosphatidylserine decarboxylase | 2 H+ + Dianteisopentadecanoylphosphatidylserine => CO2 + Dianteisopentadecanoylphosphatidylethanolamine | cytosol | 4.1.1.65 | ENSB:aZMfaLtTbiO-DJr | -
anteisoheptadecanoyl-CDPdiacylglycerol-serine O-phosphatidyltransferase | L-Serine + CDP-1,2-dianteisoheptadecanoylglycerol => CMP + 2 H+ + Dianteisoheptadecanoylphosphatidylserine | cytosol | 2.7.8.8 | ENSB:Non3whMndancmmX or ENSB:9YV7qDw7lQtUKLZ | -
anteisoheptadecanoyl-phosphatidylserine decarboxylase | 2 H+ + Dianteisoheptadecanoylphosphatidylserine => CO2 + Dianteisoheptadecanoylphosphatidylethanolamine | cytosol | 4.1.1.65 | ENSB:aZMfaLtTbiO-DJr | -
Phosphatidylserine syntase (n-C18:0) | L-Serine + CDP-1,2-dioctadecanoylglycerol => CMP + 2 H+ + phosphatidylserine dioctadecanoyl | cytosol | 2.7.8.8 | ENSB:Non3whMndancmmX or ENSB:9YV7qDw7lQtUKLZ | -
Phosphatidylserine decarboxylase (n-C18:0) | 2 H+ + phosphatidylserine dioctadecanoyl => CO2 + phosphatidylethanolamine dioctadecanoyl | cytosol | 4.1.1.65 | ENSB:aZMfaLtTbiO-DJr | -
Phosphatidylserine syntase (n-C12:0) | L-Serine + CDP-1,2-didodecanoylglycerol => CMP + 2 H+ + phosphatidylserine didodecanoyl | cytosol | 2.7.8.8 | ENSB:Non3whMndancmmX or ENSB:9YV7qDw7lQtUKLZ | -
Phosphatidylserine decarboxylase (n-C12:0) | 2 H+ + phosphatidylserine didodecanoyl => CO2 + phosphatidylethanolamine didodecanoyl | cytosol | 4.1.1.65 | ENSB:aZMfaLtTbiO-DJr | -
isopentadecanoyl-CDPdiacylglycerol-serine O-phosphatidyltransferase | L-Serine + CDP-1,2-diisopentadecanoylglycerol => CMP + 2 H+ + Diisopentadecanoylphosphatidylserine | cytosol | 2.7.8.8 | ENSB:Non3whMndancmmX or ENSB:9YV7qDw7lQtUKLZ | -
isopentadecanoyl-phosphatidylserine decarboxylase | 2 H+ + Diisopentadecanoylphosphatidylserine => CO2 + Diisopentadecanoylphosphatidylethanolamine | cytosol | 4.1.1.65 | ENSB:aZMfaLtTbiO-DJr | -
isoheptadecanoyl-CDPdiacylglycerol-serine O-phosphatidyltransferase | L-Serine + CDP-1,2-diisoheptadecanoylglycerol => CMP + 2 H+ + Diisoheptadecanoylphosphatidylserine | cytosol | 2.7.8.8 | ENSB:Non3whMndancmmX or ENSB:9YV7qDw7lQtUKLZ | -
isoheptadecanoyl-phosphatidylserine decarboxylase | 2 H+ + Diisoheptadecanoylphosphatidylserine => CO2 + Diisoheptadecanoylphosphatidylethanolamine | cytosol | 4.1.1.65 | ENSB:aZMfaLtTbiO-DJr | -
Phosphatidylserine syntase (n-C14:1) | L-Serine + CDP-1,2-ditetradec-7-enoylglycerol => CMP + 2 H+ + phosphatidylserine ditetradec-7-enoyl | cytosol | 2.7.8.8 | ENSB:Non3whMndancmmX or ENSB:9YV7qDw7lQtUKLZ | -
Phosphatidylserine decarboxylase (n-C14:1) | 2 H+ + phosphatidylserine ditetradec-7-enoyl => CO2 + phosphatidylethanolamine ditetradec-7-enoyl | cytosol | 4.1.1.65 | ENSB:aZMfaLtTbiO-DJr | -
Phosphatidylserine syntase (n-C16:0) | L-Serine + CDP-1,2-dihexadecanoylglycerol => CMP + 2 H+ + phosphatidylserine dihexadecanoyl | cytosol | 2.7.8.8 | ENSB:Non3whMndancmmX or ENSB:9YV7qDw7lQtUKLZ | -
Phosphatidylserine decarboxylase (n-C16:0) | 2 H+ + phosphatidylserine dihexadecanoyl => CO2 + phosphatidylethanolamine dihexadecanoyl | cytosol | 4.1.1.65 | ENSB:aZMfaLtTbiO-DJr | -
anteisoheptadecanoyl-glycerol-3-phosphate O-acyltransferase | Glycerol-3-phosphate + fa12coa => CoA + 1-anteisoheptadecanoyl-sn-glycerol 3-phosphate | cytosol | 2.3.1.15 | ENSB:TtBS2k8_fgQR-RI | -
glycerol-3-phosphate: acyl-coa acyltransferase (16:0) | H+ + Glycerol-3-phosphate + Palmitoyl-CoA => CoA + 1-hexadecanoyl-sn-glycerol 3-phosphate | cytosol | 2.3.1.15 | ENSB:TtBS2k8_fgQR-RI | -
anteisoheptadecanoyl-CDPdiacylglycerol:sn-glycerol-3-phosphate 3-phosphatidyltransferase | Glycerol-3-phosphate + CDP-1,2-dianteisoheptadecanoylglycerol <=> CMP + Dianteisoheptadecanoylphosphatidylglycerophosphate | cytosol | 2.7.8.5 | ENSB:XdsUZKSI2vkTDbH | -
anteisoheptadecanoyl-Phosphatidylglycerophosphate phosphohydrolase | H2O + Dianteisoheptadecanoylphosphatidylglycerophosphate => Phosphate + H+ + Dianteisoheptadecanoylphosphatidylglycerol | cytosol | 3.1.3.27 | ENSB:ljRM49Vbc--762s or ENSB:FO8KE_H2UC01OFe | -
isoheptadecanoyl-CDPdiacylglycerol:sn-glycerol-3-phosphate 3-phosphatidyltransferase | Glycerol-3-phosphate + CDP-1,2-diisoheptadecanoylglycerol <=> CMP + Diisoheptadecanoylphosphatidylglycerophosphate | cytosol | 2.7.8.5 | ENSB:XdsUZKSI2vkTDbH | -
isoheptadecanoyl-Phosphatidylglycerophosphate phosphohydrolase | H2O + Diisoheptadecanoylphosphatidylglycerophosphate => Phosphate + H+ + Diisoheptadecanoylphosphatidylglycerol | cytosol | 3.1.3.27 | ENSB:ljRM49Vbc--762s or ENSB:FO8KE_H2UC01OFe | -
Lysophospholipase L1 (2-acylglycerophosphotidate, n-C16:1) (periplasm) | H2O + 1-hexadec-9-enoyl-sn-glycerol 3-phosphate <=> 2 H+ + Glycerol-3-phosphate + hexadecenoate | cytosol | 3.1.1.5 | ENSB:BZm8AObQGIlUQfS | -
isotetradecanoyl-CDPdiacylglycerol:sn-glycerol-3-phosphate 3-phosphatidyltransferase | Glycerol-3-phosphate + CDP-1,2-diisotetradecanoylglycerol <=> CMP + Diisotetradecanoylphosphatidylglycerophosphate | cytosol | 2.7.8.5 | ENSB:XdsUZKSI2vkTDbH | -
isotetradecanoyl-Phosphatidylglycerophosphate phosphohydrolase | H2O + Diisotetradecanoylphosphatidylglycerophosphate => Phosphate + H+ + Diisotetradecanoylphosphatidylglycerol | cytosol | 3.1.3.27 | ENSB:ljRM49Vbc--762s or ENSB:FO8KE_H2UC01OFe | -
Phosphatidylglycerol synthase (n-C12:0) | Glycerol-3-phosphate + CDP-1,2-didodecanoylglycerol <=> CMP + Phosphatidylglycerophosphate didodecanoyl | cytosol | 2.7.8.5 | ENSB:XdsUZKSI2vkTDbH | -
phosphatidylglycerol phosphate phosphatase (n-C14:0) | H2O + Phosphatidylglycerophosphate didodecanoyl => Phosphate + H+ + Phosphatidylglycerol didodecanoyl | cytosol | 3.1.3.27 | ENSB:ljRM49Vbc--762s or ENSB:FO8KE_H2UC01OFe | -
Phosphatidylglycerol synthase (n-C16:1) | Glycerol-3-phosphate + CDP-1,2-dihexadec-9-enoylglycerol <=> CMP + Phosphatidylglycerophosphate dihexadec-9-enoyl | cytosol | 2.7.8.5 | ENSB:XdsUZKSI2vkTDbH | -
phosphatidylglycerol phosphate phosphatase (n-C16:1) | H2O + Phosphatidylglycerophosphate dihexadec-9-enoyl => Phosphate + H+ + Phosphatidylglycerol dihexadec-9-enoyl | cytosol | 3.1.3.27 | ENSB:ljRM49Vbc--762s or ENSB:FO8KE_H2UC01OFe | -
Lysophospholipase L1 (2-acylglycerophosphoglycerol, n-C16:1) (periplasm) | H2O + 1-Acyl-sn-glycero-3-phosphoglycerol hexadec-9-enoyl <=> H+ + Glycerophosphoglycerol + hexadecenoate | cytosol | 3.1.1.5 | ENSB:BZm8AObQGIlUQfS | -
Glycerophosphodiester phosphodiesterase (Glycerophosphoglycerol) | H2O + Glycerophosphoglycerol => H+ + Glycerol-3-phosphate + Glycerol | cytosol | 3.1.4.46 | ENSB:6C9SLXKPDk4nL3K or ENSB:GgbLdD85wKPXIIj | -
Lysophospholipase L2 (2-acylglycerophosphoglycerol, n-C12:0) | H2O + 2-Acyl-sn-glycero-3-phosphoglycerol dodecanoyl <=> H+ + ddca + Glycerophosphoglycerol | cytosol | 3.1.1.5 | ENSB:BZm8AObQGIlUQfS | -
Lysophospholipase L1 (2-acylglycerophosphoethanolamine, n-C12:0) (periplasm) | H2O + 1-Acyl-sn-glycero-3-phosphoethanolamine dodecanoyl <=> H+ + Glycerophosphoethanolamine + ddca | cytosol | 3.1.1.5 | ENSB:BZm8AObQGIlUQfS | -
Lysophospholipase L2 (2-acylglycerophosphoethanolamine, n-C18:1) | H2O + 2-Acyl-sn-glycero-3-phosphoethanolamine octadec-11-enoyl <=> H+ + Glycerophosphoethanolamine + octadecenoate | cytosol | 3.1.1.5 | ENSB:BZm8AObQGIlUQfS | -
Lysophospholipase L2 (2-acylglycerophosphoethanolamine, n-C18:0) | H2O + 2-Acyl-sn-glycero-3-phosphoethanolamine (n-C18:0) <=> H+ + Glycerophosphoethanolamine + ocdca | cytosol | 3.1.1.5 | ENSB:BZm8AObQGIlUQfS | -